Cardiolipin Biosynthesis CL(i-13:0/i-21:0/i-12:0/i-12:0) (SMP0059955, PW060901)

Organism: Homo sapiens
Category: Disease

Description
Cardiolipin (CL) is an important component of the inner mitochondrial membrane where it constitutes about 20% of the total lipid composition. It is essential for the optimal function of numerous enzymes that are involved in mitochondrial energy metabolism. (Wikipedia) Cardiolipin biosynthesis occurs mainly in the mitochondria, but there also exists an alternative synthesis route for CDP-diacylglycerol that takes place in the endoplasmic reticulum. This second route may supplement this pathway. All membrane-localized enzymes are coloured dark green in the image. First, dihydroxyacetone phosphate (or glycerone phosphate) from glycolysis is used by the cytosolic enzyme glycerol-3-phosphate dehydrogenase [NAD(+)] to synthesize sn-glycerol 3-phosphate. Second, the mitochondrial outer membrane enzyme glycerol-3-phosphate acyltransferase esterifies an acyl-group to the sn-1 position of sn-glycerol 3-phosphate to form 1-acyl-sn-glycerol 3-phosphate (lysophosphatidic acid or LPA). Third, the enzyme 1-acyl-sn-glycerol-3-phosphate acyltransferase converts LPA into phosphatidic acid (PA or 1,2-diacyl-sn-glycerol 3-phosphate) by esterifying an acyl-group to the sn-2 position of the glycerol backbone. PA is then transferred to the inner mitochondrial membrane to continue cardiolipin synthesis. Fourth, magnesium-dependent phosphatidate cytidylyltransferase catalyzes the conversion of PA into CDP-diacylglycerol. Fifth, CDP-diacylglycerol--glycerol-3-phosphate 3-phosphatidyltransferase synthesizes phosphatidylglycerophosphate (PGP). Sixth, phosphatidylglycerophosphatase and protein-tyrosine phosphatase dephosphorylates PGP to form phosphatidylglycerol (PG). Last, cardiolipin synthase catalyzes the synthesis of cardiolipin by transferring a phosphatidyl group from a second CDP-diacylglycerol to PG. It requires a divalent metal cation cofactor. Newly synthesized cardiolipins undergo remodeling, a process carried out by the enzyme tafazzin. A mutated tafazzin gene disrupts this post-synthetic remodeling and causes Barth syndrome (BTHS), an X-linked human disease (PMID: 16973164). BTHS patients seem to lack acyl specificity and consequently, many potential cardiolipin species can exist (PMID: 16226238).

Proteins
Phosphatidate cytidylyltransferase 2 (CDS2, O95674); Cardiolipin synthase (CRLS1, Q9UJA2); CDP-diacylglycerol--glycerol-3-phosphate 3-phosphatidyltransferase, mitochondrial (PGS1, Q32NB8); Glycerol-3-phosphate acyltransferase 1, mitochondrial (GPAM, Q9HCL2); Glycerol-3-phosphate dehydrogenase [NAD(+)], cytoplasmic (GPD1, P21695); Phosphatidylglycerophosphatase and protein-tyrosine phosphatase 1 (PTPMT1, Q8WUK0); 1-acyl-sn-glycerol-3-phosphate acyltransferase epsilon (AGPAT5, Q9NUQ2)

Metabolites
CDP-DG(i-12:0/i-12:0); CDP-DG(i-13:0/i-21:0); CL(i-13:0/i-21:0/i-12:0/i-12:0); Coenzyme A; Cytidine monophosphate; Cytidine triphosphate; Dihydroxyacetone phosphate; Glycerol 3-phosphate; Hydrogen Ion; Isoheneicosanoyl-CoA; Isotridecanoyl-CoA; LPA(i-13:0/0:0); NAD; NADH; PA(i-13:0/i-21:0); PG(i-13:0/i-21:0); PGP(i-13:0/i-21:0); Phosphate; Pyrophosphate; Water

Reactions
1. NADH + Dihydroxyacetone phosphate + Hydrogen Ion => NAD + Glycerol 3-phosphate; enzyme: Glycerol-3-phosphate dehydrogenase [NAD(+)], cytoplasmic (GPD1)
2. Isotridecanoyl-CoA + Glycerol 3-phosphate => Coenzyme A + LPA(i-13:0/0:0); enzyme: Glycerol-3-phosphate acyltransferase 1, mitochondrial (GPAM)
3. LPA(i-13:0/0:0) + Isoheneicosanoyl-CoA => Coenzyme A + PA(i-13:0/i-21:0); enzyme: 1-acyl-sn-glycerol-3-phosphate acyltransferase epsilon (AGPAT5)
4. Cytidine triphosphate + PA(i-13:0/i-21:0) => CDP-DG(i-13:0/i-21:0) + Pyrophosphate; enzyme: Phosphatidate cytidylyltransferase 2 (CDS2); EC 2.7.7.41
5. CDP-DG(i-13:0/i-21:0) + Glycerol 3-phosphate => Cytidine monophosphate + PGP(i-13:0/i-21:0); enzyme: CDP-diacylglycerol--glycerol-3-phosphate 3-phosphatidyltransferase, mitochondrial (PGS1); EC 2.7.8.5
6. PGP(i-13:0/i-21:0) + Water => PG(i-13:0/i-21:0) + Phosphate; enzyme: Phosphatidylglycerophosphatase and protein-tyrosine phosphatase 1 (PTPMT1)
7. PG(i-13:0/i-21:0) + CDP-DG(i-12:0/i-12:0) => Cytidine monophosphate + CL(i-13:0/i-21:0/i-12:0/i-12:0); enzyme: Cardiolipin synthase (CRLS1)

Linked pathways
Glycolysis via Dihydroxyacetone phosphate

References
PMID 16678169, PMID 21173190, PMID 22409430, PMID 18238778, PMID 16460752, PMID 24549054, PMID 7772607, PMID 14702039, PMID 17974005